One subsystem of Gut microbiome atlas model msp_1979, a genome-scale metabolic model of Lachnospiraceae bacterium UBA3273 (metagenomic species pangenome msp_1979): 4 reactions.
The model file names no subsystems; reactions are grouped by the subsystem or pathway that their identifiers have in BiGG, VMH, KEGG or MetaCyc, so a group may be only a fragment of its pathway.

1. 3beta-Hydroxyandrost-5-en-17-one 3-sulfate sulfohydrolase, EC 3.1.6.2
   H2O + Dehydroepiandrosterone sulfate => Sulfate + H+ + DHA  (cytosol)

2. Cholesterol-sulfate sulfohydrolase, EC 3.1.6.2
   Sulfate + Cholesterol <=> H2O + Cholesterol sulfate  (cytosol)

3. Pregnenolone-sulfate sulfohydrolase, EC 3.1.6.2
   Sulfate + Pregnenolone <=> H2O + Pregnenolone sulfate  (cytosol)

4. Estrone 3-sulfate sulfohydrolase, EC 3.1.6.1
   H2O + Estrone 3-sulfate => Sulfate + H+ + Estrone  (cytosol)

Subsystem: Steroid hormone biosynthesis